filtered-Reactions.tbl (DriesClose/Validation-PaRMMoSaHN), a genome-scale metabolic model of an organism or community that the file does not name: subsystems with one or two reactions (part 1 of 4)

lychnose and isolychnose biosynthesis
1. raffinose:raffinose 1F-alpha-D-galactosyltransferase, EC 2.4.1.166
   2 Melitose <-> Sucrose + 1F-alpha-D-Galactosylraffinose  (cytosol)
   Genes: KDHFCO_01140
2. raffinose:raffinose 3F-alpha-D-galactosyltransferase, EC 2.4.1.166
   2 Melitose <-> Sucrose + 3F-alpha-D-Galactosylraffinose  (cytosol)
   Genes: KDHFCO_01140

stellariose and mediose biosynthesis
1. raffinose:raffinose 1F-alpha-D-galactosyltransferase, EC 2.4.1.166
   2 Melitose <-> Sucrose + 1F-alpha-D-Galactosylraffinose  (cytosol)
   Genes: KDHFCO_01140
2. raffinose:raffinose 3F-alpha-D-galactosyltransferase, EC 2.4.1.166
   2 Melitose <-> Sucrose + 3F-alpha-D-Galactosylraffinose  (cytosol)
   Genes: KDHFCO_01140

oleandomycin activation/inactivation
1. ATP phosphohydrolase (protein-secreting), EC 7.1.2.2, 3.6.3.14
   H2O + ATP -> Phosphate + H+ + ADP  (cytosol)
   Genes: (KDHFCO_10065 and KDHFCO_10075) or KDHFCO_01420 or KDHFCO_01425 or KDHFCO_01725 or KDHFCO_01730 or KDHFCO_06260 or KDHFCO_06265 or KDHFCO_06510 or KDHFCO_08035 or KDHFCO_08250 or KDHFCO_08415 or KDHFCO_09605 or KDHFCO_09630 or KDHFCO_09810 or KDHFCO_09815 or KDHFCO_10050 or KDHFCO_10265
2. xenobiotic-transporting ATPase, EC 7.6.2.2, 3.6.3.44
   H2O [cytosol] + ATP [cytosol] + Puromycin [cytosol] -> Phosphate [cytosol] + H+ [cytosol] + ADP [cytosol] + Puromycin [extracellular space]
   Genes: KDHFCO_01420 or KDHFCO_01425 or KDHFCO_01725 or KDHFCO_01730 or KDHFCO_06260 or KDHFCO_06265 or KDHFCO_09605

PWY2B4Q-9
1. ATP phosphohydrolase (protein-secreting), EC 7.1.2.2, 3.6.3.14
   H2O + ATP -> Phosphate + H+ + ADP  (cytosol)
   Genes: (KDHFCO_10065 and KDHFCO_10075) or KDHFCO_01420 or KDHFCO_01425 or KDHFCO_01725 or KDHFCO_01730 or KDHFCO_06260 or KDHFCO_06265 or KDHFCO_06510 or KDHFCO_08035 or KDHFCO_08250 or KDHFCO_08415 or KDHFCO_09605 or KDHFCO_09630 or KDHFCO_09810 or KDHFCO_09815 or KDHFCO_10050 or KDHFCO_10265
2. ATP phosphohydrolase (lipopolysaccharide-exporting), EC 7.5.2.5, 3.6.3.39
   H2O [cytosol] + ATP [cytosol] + kdo2-lipid a [cytosol] -> Phosphate [cytosol] + H+ [cytosol] + ADP [cytosol] + kdo2-lipid a [extracellular space]
   Genes: KDHFCO_01425 or KDHFCO_06265 or KDHFCO_09605 or KDHFCO_09630

PWY-8421
1. ATP phosphohydrolase (protein-secreting), EC 7.1.2.2, 3.6.3.14
   H2O + ATP -> Phosphate + H+ + ADP  (cytosol)
   Genes: (KDHFCO_10065 and KDHFCO_10075) or KDHFCO_01420 or KDHFCO_01425 or KDHFCO_01725 or KDHFCO_01730 or KDHFCO_06260 or KDHFCO_06265 or KDHFCO_06510 or KDHFCO_08035 or KDHFCO_08250 or KDHFCO_08415 or KDHFCO_09605 or KDHFCO_09630 or KDHFCO_09810 or KDHFCO_09815 or KDHFCO_10050 or KDHFCO_10265
2. ATP phosphohydrolase (lipopolysaccharide-exporting), EC 7.5.2.5, 3.6.3.39
   H2O [cytosol] + ATP [cytosol] + kdo2-lipid a [cytosol] -> Phosphate [cytosol] + H+ [cytosol] + ADP [cytosol] + kdo2-lipid a [extracellular space]
   Genes: KDHFCO_01425 or KDHFCO_06265 or KDHFCO_09605 or KDHFCO_09630

PWY-8422
1. ATP phosphohydrolase (protein-secreting), EC 7.1.2.2, 3.6.3.14
   H2O + ATP -> Phosphate + H+ + ADP  (cytosol)
   Genes: (KDHFCO_10065 and KDHFCO_10075) or KDHFCO_01420 or KDHFCO_01425 or KDHFCO_01725 or KDHFCO_01730 or KDHFCO_06260 or KDHFCO_06265 or KDHFCO_06510 or KDHFCO_08035 or KDHFCO_08250 or KDHFCO_08415 or KDHFCO_09605 or KDHFCO_09630 or KDHFCO_09810 or KDHFCO_09815 or KDHFCO_10050 or KDHFCO_10265
2. ATP phosphohydrolase (lipopolysaccharide-exporting), EC 7.5.2.5, 3.6.3.39
   H2O [cytosol] + ATP [cytosol] + kdo2-lipid a [cytosol] -> Phosphate [cytosol] + H+ [cytosol] + ADP [cytosol] + kdo2-lipid a [extracellular space]
   Genes: KDHFCO_01425 or KDHFCO_06265 or KDHFCO_09605 or KDHFCO_09630

PWY-8423
1. ATP phosphohydrolase (protein-secreting), EC 7.1.2.2, 3.6.3.14
   H2O + ATP -> Phosphate + H+ + ADP  (cytosol)
   Genes: (KDHFCO_10065 and KDHFCO_10075) or KDHFCO_01420 or KDHFCO_01425 or KDHFCO_01725 or KDHFCO_01730 or KDHFCO_06260 or KDHFCO_06265 or KDHFCO_06510 or KDHFCO_08035 or KDHFCO_08250 or KDHFCO_08415 or KDHFCO_09605 or KDHFCO_09630 or KDHFCO_09810 or KDHFCO_09815 or KDHFCO_10050 or KDHFCO_10265
2. ATP phosphohydrolase (lipopolysaccharide-exporting), EC 7.5.2.5, 3.6.3.39
   H2O [cytosol] + ATP [cytosol] + kdo2-lipid a [cytosol] -> Phosphate [cytosol] + H+ [cytosol] + ADP [cytosol] + kdo2-lipid a [extracellular space]
   Genes: KDHFCO_01425 or KDHFCO_06265 or KDHFCO_09605 or KDHFCO_09630

arsenate detoxification III (mycothiol)
1. ATP phosphohydrolase (protein-secreting), EC 7.1.2.2, 3.6.3.14
   H2O + ATP -> Phosphate + H+ + ADP  (cytosol)
   Genes: (KDHFCO_10065 and KDHFCO_10075) or KDHFCO_01420 or KDHFCO_01425 or KDHFCO_01725 or KDHFCO_01730 or KDHFCO_06260 or KDHFCO_06265 or KDHFCO_06510 or KDHFCO_08035 or KDHFCO_08250 or KDHFCO_08415 or KDHFCO_09605 or KDHFCO_09630 or KDHFCO_09810 or KDHFCO_09815 or KDHFCO_10050 or KDHFCO_10265
2. ATP phosphohydrolase (ferric-ion-transporting), EC 3.6.3.30, 7.2.2.e
   H2O [cytosol] + ATP [cytosol] + fe3 [extracellular space] -> Phosphate [cytosol] + H+ [cytosol] + ADP [cytosol] + fe3 [cytosol]
   Genes: KDHFCO_01425 or KDHFCO_01655 or KDHFCO_01835 or KDHFCO_01845 or KDHFCO_02320 or KDHFCO_05940 or KDHFCO_05945 or KDHFCO_05950 or KDHFCO_06510 or KDHFCO_06960 or KDHFCO_08090 or KDHFCO_08985

arsenate detoxification II
1. ATP phosphohydrolase (protein-secreting), EC 7.1.2.2, 3.6.3.14
   H2O + ATP -> Phosphate + H+ + ADP  (cytosol)
   Genes: (KDHFCO_10065 and KDHFCO_10075) or KDHFCO_01420 or KDHFCO_01425 or KDHFCO_01725 or KDHFCO_01730 or KDHFCO_06260 or KDHFCO_06265 or KDHFCO_06510 or KDHFCO_08035 or KDHFCO_08250 or KDHFCO_08415 or KDHFCO_09605 or KDHFCO_09630 or KDHFCO_09810 or KDHFCO_09815 or KDHFCO_10050 or KDHFCO_10265
2. ATP phosphohydrolase (ferric-ion-transporting), EC 3.6.3.30, 7.2.2.e
   H2O [cytosol] + ATP [cytosol] + fe3 [extracellular space] -> Phosphate [cytosol] + H+ [cytosol] + ADP [cytosol] + fe3 [cytosol]
   Genes: KDHFCO_01425 or KDHFCO_01655 or KDHFCO_01835 or KDHFCO_01845 or KDHFCO_02320 or KDHFCO_05940 or KDHFCO_05945 or KDHFCO_05950 or KDHFCO_06510 or KDHFCO_06960 or KDHFCO_08090 or KDHFCO_08985

roxarsone degradation I
1. ATP phosphohydrolase (protein-secreting), EC 7.1.2.2, 3.6.3.14
   H2O + ATP -> Phosphate + H+ + ADP  (cytosol)
   Genes: (KDHFCO_10065 and KDHFCO_10075) or KDHFCO_01420 or KDHFCO_01425 or KDHFCO_01725 or KDHFCO_01730 or KDHFCO_06260 or KDHFCO_06265 or KDHFCO_06510 or KDHFCO_08035 or KDHFCO_08250 or KDHFCO_08415 or KDHFCO_09605 or KDHFCO_09630 or KDHFCO_09810 or KDHFCO_09815 or KDHFCO_10050 or KDHFCO_10265
2. ATP phosphohydrolase (ferric-ion-transporting), EC 3.6.3.30, 7.2.2.e
   H2O [cytosol] + ATP [cytosol] + fe3 [extracellular space] -> Phosphate [cytosol] + H+ [cytosol] + ADP [cytosol] + fe3 [cytosol]
   Genes: KDHFCO_01425 or KDHFCO_01655 or KDHFCO_01835 or KDHFCO_01845 or KDHFCO_02320 or KDHFCO_05940 or KDHFCO_05945 or KDHFCO_05950 or KDHFCO_06510 or KDHFCO_06960 or KDHFCO_08090 or KDHFCO_08985

PI-ABC-TRANS
1. ATP phosphohydrolase (protein-secreting), EC 7.1.2.2, 3.6.3.14
   H2O + ATP -> Phosphate + H+ + ADP  (cytosol)
   Genes: (KDHFCO_10065 and KDHFCO_10075) or KDHFCO_01420 or KDHFCO_01425 or KDHFCO_01725 or KDHFCO_01730 or KDHFCO_06260 or KDHFCO_06265 or KDHFCO_06510 or KDHFCO_08035 or KDHFCO_08250 or KDHFCO_08415 or KDHFCO_09605 or KDHFCO_09630 or KDHFCO_09810 or KDHFCO_09815 or KDHFCO_10050 or KDHFCO_10265
2. phosphate-transporting ATPase, EC 3.6.3.27, 3.A.1.7.-, 7.3.2.1
   H2O [cytosol] + ATP [cytosol] + Phosphate [extracellular space] -> 2 Phosphate [cytosol] + H+ [cytosol] + ADP [cytosol]
   Genes: KDHFCO_01655 or KDHFCO_02320 or KDHFCO_06960 or KDHFCO_08250 or KDHFCO_09810 or KDHFCO_09815 or KDHFCO_10050 or KDHFCO_10265 or KDHFCO_13210

NA-F0F1ATPSYN
1. ATP phosphohydrolase (protein-secreting), EC 7.1.2.2, 3.6.3.14
   H2O + ATP -> Phosphate + H+ + ADP  (cytosol)
   Genes: (KDHFCO_10065 and KDHFCO_10075) or KDHFCO_01420 or KDHFCO_01425 or KDHFCO_01725 or KDHFCO_01730 or KDHFCO_06260 or KDHFCO_06265 or KDHFCO_06510 or KDHFCO_08035 or KDHFCO_08250 or KDHFCO_08415 or KDHFCO_09605 or KDHFCO_09630 or KDHFCO_09810 or KDHFCO_09815 or KDHFCO_10050 or KDHFCO_10265
2. Na+ F1FO ATP synthase, EC 7.2.2.1, 3.6.3.15
   Phosphate [cytosol] + H+ [cytosol] + ADP [cytosol] + 4 Na+ [extracellular space] -> H2O [cytosol] + ATP [cytosol] + 4 Na+ [cytosol]
   Genes: KDHFCO_10065 and KDHFCO_10075

L-glutamate biosynthesis IV
1. L-glutamate:NAD+ oxidoreductase (transaminating), EC 1.4.1.14
   NAD + 2 L-Glutamate <-> H+ + NADH + 2-Oxoglutarate + L-Glutamine  (cytosol)
   Genes: KDHFCO_06165 and KDHFCO_06170

L-glutamine degradation II
1. L-Glutamate:NADP+ oxidoreductase (transaminating), EC 1.4.1.13, 2.6.1.53
   H+ + 2-Oxoglutarate + L-Glutamine + NADPH -> 2 L-Glutamate + NADP  (cytosol)
   Genes: KDHFCO_06165 and KDHFCO_06170

cyanate degradation
1. carbonate hydro-lyase (carbon-dioxide-forming), EC 4.2.1.1
   H+ + H2CO3 <-> H2O + CO2  (cytosol)

C4 photosynthetic carbon assimilation cycle, NADP-ME type
1. carbonate hydro-lyase (carbon-dioxide-forming), EC 4.2.1.1
   H+ + H2CO3 <-> H2O + CO2  (cytosol)
2. oxaloacetate carboxy-lyase (pyruvate-forming), EC 1.1.1.38
   H+ + Oxaloacetate -> CO2 + Pyruvate  (cytosol)
   Genes: KDHFCO_03370

CO2 fixation into oxaloacetate (anaplerotic)
1. carbonate hydro-lyase (carbon-dioxide-forming), EC 4.2.1.1
   H+ + H2CO3 <-> H2O + CO2  (cytosol)

NAD biosynthesis from 2-amino-3-carboxymuconate semialdehyde
1. ATP:nicotinamide-nucleotide adenylyltransferase, EC 2.7.7.18
   ATP + Nicotinamide ribonucleotide <-> PPi + NAD  (cytosol)
   Genes: KDHFCO_07675
2. ATP:nicotinamide-nucleotide adenylyltransferase, EC 2.7.7.18
   ATP + Nicotinate ribonucleotide <-> PPi + Deamido-NAD  (cytosol)
   Genes: KDHFCO_07675

NAD biosynthesis III (from nicotinamide)
1. ATP:nicotinamide-nucleotide adenylyltransferase, EC 2.7.7.18
   ATP + Nicotinamide ribonucleotide <-> PPi + NAD  (cytosol)
   Genes: KDHFCO_07675
2. ATP:nicotinamide-nucleotide adenylyltransferase, EC 2.7.7.18
   ATP + Nicotinate ribonucleotide <-> PPi + Deamido-NAD  (cytosol)
   Genes: KDHFCO_07675

NAD salvage pathway IV (from nicotinamide riboside)
1. ATP:nicotinamide-nucleotide adenylyltransferase, EC 2.7.7.18
   ATP + Nicotinamide ribonucleotide <-> PPi + NAD  (cytosol)
   Genes: KDHFCO_07675
2. ATP:nicotinamide-nucleotide adenylyltransferase, EC 2.7.7.18
   ATP + Nicotinate ribonucleotide <-> PPi + Deamido-NAD  (cytosol)
   Genes: KDHFCO_07675

guadinomine B biosynthesis
1. Carbon-dioxide:ammonia ligase (ADP-forming,carbamate-phosphorylating), EC 6.3.4.16, 2.7.2.5
   H2O + CO2 + 2 ATP + NH3 -> Phosphate + 3 H+ + 2 ADP + Carbamoylphosphate  (cytosol)
   Genes: KDHFCO_05715

flavin biosynthesis IV (mammalian)
1. ATP:riboflavin 5'-phosphotransferase, EC 2.7.1.26
   Riboflavin + ATP -> H+ + ADP + FMN  (cytosol)
   Genes: KDHFCO_07465
2. ATP:FMN adenylyltransferase, EC 2.7.7.2
   ATP + FMN <-> PPi + FAD  (cytosol)
   Genes: KDHFCO_07465

L-methionine degradation I (to L-homocysteine)
1. ATP:L-methionine S-adenosyltransferase, EC 2.5.1.6, 2.4.2.13
   H2O + ATP + L-Methionine -> PPi + Phosphate + H+ + S-Adenosyl-L-methionine  (cytosol)
   Genes: KDHFCO_11180
2. ATP:L-selenomethione S-adenosyltransferase, EC 2.5.1.6, 2.4.2.13
   H2O + ATP + Selenomethionine -> PPi + Phosphate + H+ + Se-Adenosylselenomethionine  (cytosol)
   Genes: KDHFCO_11180

2'-deoxymugineic acid phytosiderophore biosynthesis
1. ATP:L-methionine S-adenosyltransferase, EC 2.5.1.6, 2.4.2.13
   H2O + ATP + L-Methionine -> PPi + Phosphate + H+ + S-Adenosyl-L-methionine  (cytosol)
   Genes: KDHFCO_11180
2. ATP:L-selenomethione S-adenosyltransferase, EC 2.5.1.6, 2.4.2.13
   H2O + ATP + Selenomethionine -> PPi + Phosphate + H+ + Se-Adenosylselenomethionine  (cytosol)
   Genes: KDHFCO_11180

S-adenosyl-L-methionine biosynthesis
1. ATP:L-methionine S-adenosyltransferase, EC 2.5.1.6, 2.4.2.13
   H2O + ATP + L-Methionine -> PPi + Phosphate + H+ + S-Adenosyl-L-methionine  (cytosol)
   Genes: KDHFCO_11180
2. ATP:L-selenomethione S-adenosyltransferase, EC 2.5.1.6, 2.4.2.13
   H2O + ATP + Selenomethionine -> PPi + Phosphate + H+ + Se-Adenosylselenomethionine  (cytosol)
   Genes: KDHFCO_11180

adenine and adenosine salvage VI
1. ATP:adenosine 5'-phosphotransferase, EC 2.7.1.74
   ATP + Adenosine -> H+ + ADP + AMP  (cytosol)

SO4ASSIM-PWY2
1. Adenosine 3',5'-bisphosphate 3'-phosphohydrolase, EC 3.1.3.7
   H2O + Adenosine 3-5-bisphosphate -> Phosphate + AMP  (cytosol)
   Genes: KDHFCO_09440
2. 3'-Phospho-5'-adenylyl sulfate 3'-phosphohydrolase, EC 3.1.3.7
   H2O + 3-phosphoadenylylsulfate -> Phosphate + APS  (cytosol)
   Genes: KDHFCO_09440

acetyl-CoA biosynthesis II (NADP-dependent pyruvate dehydrogenase)
1. pyruvate:NADP+ 2-oxidoreductase (CoA-acetylating), EC 1.2.1.51
   Pyruvate + NADP + CoA -> CO2 + NADPH + Acetyl-CoA  (cytosol)
   Genes: KDHFCO_02325

reductive monocarboxylic acid cycle
1. Acetyl-CoA:formate C-acetyltransferase, EC 2.3.1.54
   Pyruvate + CoA -> Acetyl-CoA + Formate  (cytosol)
   Genes: KDHFCO_03345
2. propanoyl-CoA:formate C-propanoyltransferase, EC 2.3.1.54
   CoA + 2-Oxobutyrate -> Formate + Propionyl-CoA  (cytosol)
   Genes: KDHFCO_03345

L-carnitine degradation III
1. (S)-malate:NAD+ oxidoreductase (decarboxylating), EC 1.1.1.38
   NAD + L-Malate -> CO2 + Pyruvate + NADH  (cytosol)
   Genes: KDHFCO_08495
2. oxaloacetate carboxy-lyase (pyruvate-forming), EC 1.1.1.38
   H+ + Oxaloacetate -> CO2 + Pyruvate  (cytosol)
   Genes: KDHFCO_03370

L-malate degradation II
1. (S)-malate:NAD+ oxidoreductase (decarboxylating), EC 1.1.1.38
   NAD + L-Malate -> CO2 + Pyruvate + NADH  (cytosol)
   Genes: KDHFCO_08495
2. oxaloacetate carboxy-lyase (pyruvate-forming), EC 1.1.1.38
   H+ + Oxaloacetate -> CO2 + Pyruvate  (cytosol)
   Genes: KDHFCO_03370

gentisate degradation II
1. (R)-Malate:NAD+ oxidoreductase (decarboxylating), EC 1.1.1.83
   NAD + D-Malate -> CO2 + Pyruvate + NADH  (cytosol)
   Genes: KDHFCO_06725
2. (R)-Malate hydro-lyase, EC 4.2.1.31
   D-Malate <-> H2O + Maleate  (cytosol)
   Genes: KDHFCO_06705 and KDHFCO_06715

D-malate degradation
1. (R)-Malate:NAD+ oxidoreductase (decarboxylating), EC 1.1.1.83
   NAD + D-Malate -> CO2 + Pyruvate + NADH  (cytosol)
   Genes: KDHFCO_06725

methylgallate degradation
1. oxaloacetate carboxy-lyase (pyruvate-forming), EC 1.1.1.38
   H+ + Oxaloacetate -> CO2 + Pyruvate  (cytosol)
   Genes: KDHFCO_03370
2. D-4-Hydroxy-2-oxoglutarate glyoxylate-lyase, EC 4.1.2.55, 4.1.2.14
   (2R)-2-hydroxy-4-oxopentanedioate <-> Pyruvate + Glyoxalate  (cytosol)
   Genes: KDHFCO_03370

protocatechuate degradation I (meta-cleavage pathway)
1. oxaloacetate carboxy-lyase (pyruvate-forming), EC 1.1.1.38
   H+ + Oxaloacetate -> CO2 + Pyruvate  (cytosol)
   Genes: KDHFCO_03370
2. D-4-Hydroxy-2-oxoglutarate glyoxylate-lyase, EC 4.1.2.55, 4.1.2.14
   (2R)-2-hydroxy-4-oxopentanedioate <-> Pyruvate + Glyoxalate  (cytosol)
   Genes: KDHFCO_03370

hypoglycin biosynthesis
1. L-serine ammonia-lyase, EC 4.3.1.19, 4.2.1.16
   L-Serine -> Pyruvate + NH3  (cytosol)
   Genes: KDHFCO_09000 and KDHFCO_09005
2. L-threonine ammonia-lyase (2-oxobutanoate-forming), EC 4.3.1.19, 4.2.1.16
   L-Threonine -> NH3 + 2-Oxobutyrate  (cytosol)
   Genes: KDHFCO_06675

lactate fermentation to acetate, CO2 and hydrogen (Desulfovibrionales)
1. acetyl-CoA:phosphate acetyltransferase, EC 2.3.1.8
   Phosphate + Acetyl-CoA <-> CoA + Acetylphosphate  (cytosol)
   Genes: KDHFCO_04030
2. ATP:acetate phosphotransferase, EC 2.7.2.1
   ATP + Acetate <-> ADP + Acetylphosphate  (cytosol)
   Genes: KDHFCO_11885 or KDHFCO_11890

methanogenesis from acetate
1. acetyl-CoA:phosphate acetyltransferase, EC 2.3.1.8
   Phosphate + Acetyl-CoA <-> CoA + Acetylphosphate  (cytosol)
   Genes: KDHFCO_04030
2. ATP:acetate phosphotransferase, EC 2.7.2.1
   ATP + Acetate <-> ADP + Acetylphosphate  (cytosol)
   Genes: KDHFCO_11885 or KDHFCO_11890

gallate degradation III (anaerobic)
1. acetyl-CoA:phosphate acetyltransferase, EC 2.3.1.8
   Phosphate + Acetyl-CoA <-> CoA + Acetylphosphate  (cytosol)
   Genes: KDHFCO_04030
2. ATP:acetate phosphotransferase, EC 2.7.2.1
   ATP + Acetate <-> ADP + Acetylphosphate  (cytosol)
   Genes: KDHFCO_11885 or KDHFCO_11890

acetate and ATP formation from acetyl-CoA I
1. acetyl-CoA:phosphate acetyltransferase, EC 2.3.1.8
   Phosphate + Acetyl-CoA <-> CoA + Acetylphosphate  (cytosol)
   Genes: KDHFCO_04030
2. ATP:acetate phosphotransferase, EC 2.7.2.1
   ATP + Acetate <-> ADP + Acetylphosphate  (cytosol)
   Genes: KDHFCO_11885 or KDHFCO_11890

sulfoacetaldehyde degradation I
1. acetyl-CoA:phosphate acetyltransferase, EC 2.3.1.8
   Phosphate + Acetyl-CoA <-> CoA + Acetylphosphate  (cytosol)
   Genes: KDHFCO_04030
2. acetyl-phosphate:sulfite S-acetyltransferase (acyl-phosphate hydrolysing, 2-oxoethyl-forming), EC 2.3.3.15, 4.4.1.12
   Phosphate + Sulfoacetaldehyde -> Acetylphosphate + Sulfite  (cytosol)
   Genes: KDHFCO_06690 or KDHFCO_12040

pyruvate fermentation to acetate II
1. acetyl-CoA:phosphate acetyltransferase, EC 2.3.1.8
   Phosphate + Acetyl-CoA <-> CoA + Acetylphosphate  (cytosol)
   Genes: KDHFCO_04030
2. ATP:acetate phosphotransferase, EC 2.7.2.1
   ATP + Acetate <-> ADP + Acetylphosphate  (cytosol)
   Genes: KDHFCO_11885 or KDHFCO_11890

sulfolactate degradation II
1. acetyl-CoA:phosphate acetyltransferase, EC 2.3.1.8
   Phosphate + Acetyl-CoA <-> CoA + Acetylphosphate  (cytosol)
   Genes: KDHFCO_04030
2. acetyl-phosphate:sulfite S-acetyltransferase (acyl-phosphate hydrolysing, 2-oxoethyl-forming), EC 2.3.3.15, 4.4.1.12
   Phosphate + Sulfoacetaldehyde -> Acetylphosphate + Sulfite  (cytosol)
   Genes: KDHFCO_06690 or KDHFCO_12040

L-glutamate degradation V (via hydroxyglutarate)
1. Acetyl-CoA:acetyl-CoA C-acetyltransferase, EC 2.3.1.16, 2.3.1.9
   2 Acetyl-CoA <-> CoA + Acetoacetyl-CoA  (cytosol)
   Genes: KDHFCO_04870 or KDHFCO_10185
2. butanoyl-CoA:acetyl-CoA C-butanoyltransferase, EC 2.3.1.9, 2.3.1.16
   Acetyl-CoA + Butyryl-CoA <-> CoA + 3-Oxohexanoyl-CoA  (cytosol)
   Genes: KDHFCO_04870 or KDHFCO_10185

pyruvate fermentation to butanoate
1. Acetyl-CoA:acetyl-CoA C-acetyltransferase, EC 2.3.1.16, 2.3.1.9
   2 Acetyl-CoA <-> CoA + Acetoacetyl-CoA  (cytosol)
   Genes: KDHFCO_04870 or KDHFCO_10185
2. butanoyl-CoA:acetyl-CoA C-butanoyltransferase, EC 2.3.1.9, 2.3.1.16
   Acetyl-CoA + Butyryl-CoA <-> CoA + 3-Oxohexanoyl-CoA  (cytosol)
   Genes: KDHFCO_04870 or KDHFCO_10185

acetoacetate degradation (to acetyl CoA)
1. Acetyl-CoA:acetyl-CoA C-acetyltransferase, EC 2.3.1.16, 2.3.1.9
   2 Acetyl-CoA <-> CoA + Acetoacetyl-CoA  (cytosol)
   Genes: KDHFCO_04870 or KDHFCO_10185
2. butanoyl-CoA:acetyl-CoA C-butanoyltransferase, EC 2.3.1.9, 2.3.1.16
   Acetyl-CoA + Butyryl-CoA <-> CoA + 3-Oxohexanoyl-CoA  (cytosol)
   Genes: KDHFCO_04870 or KDHFCO_10185

glutaryl-CoA degradation
1. Acetyl-CoA:acetyl-CoA C-acetyltransferase, EC 2.3.1.16, 2.3.1.9
   2 Acetyl-CoA <-> CoA + Acetoacetyl-CoA  (cytosol)
   Genes: KDHFCO_04870 or KDHFCO_10185
2. butanoyl-CoA:acetyl-CoA C-butanoyltransferase, EC 2.3.1.9, 2.3.1.16
   Acetyl-CoA + Butyryl-CoA <-> CoA + 3-Oxohexanoyl-CoA  (cytosol)
   Genes: KDHFCO_04870 or KDHFCO_10185

pyruvate fermentation to acetone
1. Acetyl-CoA:acetyl-CoA C-acetyltransferase, EC 2.3.1.16, 2.3.1.9
   2 Acetyl-CoA <-> CoA + Acetoacetyl-CoA  (cytosol)
   Genes: KDHFCO_04870 or KDHFCO_10185
2. butanoyl-CoA:acetyl-CoA C-butanoyltransferase, EC 2.3.1.9, 2.3.1.16
   Acetyl-CoA + Butyryl-CoA <-> CoA + 3-Oxohexanoyl-CoA  (cytosol)
   Genes: KDHFCO_04870 or KDHFCO_10185

ketolysis
1. Acetyl-CoA:acetyl-CoA C-acetyltransferase, EC 2.3.1.16, 2.3.1.9
   2 Acetyl-CoA <-> CoA + Acetoacetyl-CoA  (cytosol)
   Genes: KDHFCO_04870 or KDHFCO_10185
2. butanoyl-CoA:acetyl-CoA C-butanoyltransferase, EC 2.3.1.9, 2.3.1.16
   Acetyl-CoA + Butyryl-CoA <-> CoA + 3-Oxohexanoyl-CoA  (cytosol)
   Genes: KDHFCO_04870 or KDHFCO_10185

pyruvate fermentation to hexanol (engineered)
1. Acetyl-CoA:acetyl-CoA C-acetyltransferase, EC 2.3.1.16, 2.3.1.9
   2 Acetyl-CoA <-> CoA + Acetoacetyl-CoA  (cytosol)
   Genes: KDHFCO_04870 or KDHFCO_10185
2. butanoyl-CoA:acetyl-CoA C-butanoyltransferase, EC 2.3.1.9, 2.3.1.16
   Acetyl-CoA + Butyryl-CoA <-> CoA + 3-Oxohexanoyl-CoA  (cytosol)
   Genes: KDHFCO_04870 or KDHFCO_10185

isopropanol biosynthesis (engineered)
1. Acetyl-CoA:acetyl-CoA C-acetyltransferase, EC 2.3.1.16, 2.3.1.9
   2 Acetyl-CoA <-> CoA + Acetoacetyl-CoA  (cytosol)
   Genes: KDHFCO_04870 or KDHFCO_10185
2. butanoyl-CoA:acetyl-CoA C-butanoyltransferase, EC 2.3.1.9, 2.3.1.16
   Acetyl-CoA + Butyryl-CoA <-> CoA + 3-Oxohexanoyl-CoA  (cytosol)
   Genes: KDHFCO_04870 or KDHFCO_10185

2-methylpropene degradation
1. Acetyl-CoA:acetyl-CoA C-acetyltransferase, EC 2.3.1.16, 2.3.1.9
   2 Acetyl-CoA <-> CoA + Acetoacetyl-CoA  (cytosol)
   Genes: KDHFCO_04870 or KDHFCO_10185
2. butanoyl-CoA:acetyl-CoA C-butanoyltransferase, EC 2.3.1.9, 2.3.1.16
   Acetyl-CoA + Butyryl-CoA <-> CoA + 3-Oxohexanoyl-CoA  (cytosol)
   Genes: KDHFCO_04870 or KDHFCO_10185

methyl tert-butyl ether degradation
1. Acetyl-CoA:acetyl-CoA C-acetyltransferase, EC 2.3.1.16, 2.3.1.9
   2 Acetyl-CoA <-> CoA + Acetoacetyl-CoA  (cytosol)
   Genes: KDHFCO_04870 or KDHFCO_10185
2. butanoyl-CoA:acetyl-CoA C-butanoyltransferase, EC 2.3.1.9, 2.3.1.16
   Acetyl-CoA + Butyryl-CoA <-> CoA + 3-Oxohexanoyl-CoA  (cytosol)
   Genes: KDHFCO_04870 or KDHFCO_10185

L-glutamate biosynthesis III
1. L-Glutamate:NADP+ oxidoreductase (deaminating), EC 1.4.1.4
   H2O + L-Glutamate + NADP <-> H+ + 2-Oxoglutarate + NADPH + NH3  (cytosol)
   Genes: KDHFCO_06165 and KDHFCO_06170

L-glutamine degradation I
1. L-Glutamine amidohydrolase, EC 3.5.1.38, 3.5.1.2
   H2O + L-Glutamine -> L-Glutamate + NH3  (cytosol)
   Genes: KDHFCO_05095 and KDHFCO_06765
2. D-Glutamine amidohydrolase, EC 3.5.1.38, 3.5.1.2
   H2O + D-Glutamine -> NH3 + D-Glutamate  (cytosol)
   Genes: KDHFCO_05095 and KDHFCO_06765

L-glutamate biosynthesis I
1. L-Glutamine amidohydrolase, EC 3.5.1.38, 3.5.1.2
   H2O + L-Glutamine -> L-Glutamate + NH3  (cytosol)
   Genes: KDHFCO_05095 and KDHFCO_06765
2. D-Glutamine amidohydrolase, EC 3.5.1.38, 3.5.1.2
   H2O + D-Glutamine -> NH3 + D-Glutamate  (cytosol)
   Genes: KDHFCO_05095 and KDHFCO_06765

L-alanine degradation II (to D-lactate)
1. L-Alanine:2-oxoglutarate aminotransferase, EC 2.6.1.2
   2-Oxoglutarate + L-Alanine <-> Pyruvate + L-Glutamate  (cytosol)
   Genes: KDHFCO_00920
2. (R)-Lactate:NAD+ oxidoreductase, EC 1.1.1.28
   NAD + D-Lactate <-> H+ + Pyruvate + NADH  (cytosol)

L-alanine degradation III
1. L-Alanine:2-oxoglutarate aminotransferase, EC 2.6.1.2
   2-Oxoglutarate + L-Alanine <-> Pyruvate + L-Glutamate  (cytosol)
   Genes: KDHFCO_00920

L-alanine biosynthesis II
1. L-Alanine:2-oxoglutarate aminotransferase, EC 2.6.1.2
   2-Oxoglutarate + L-Alanine <-> Pyruvate + L-Glutamate  (cytosol)
   Genes: KDHFCO_00920

PWY-8189
1. L-Alanine:2-oxoglutarate aminotransferase, EC 2.6.1.2
   2-Oxoglutarate + L-Alanine <-> Pyruvate + L-Glutamate  (cytosol)
   Genes: KDHFCO_00920

trans-4-hydroxy-L-proline degradation II
1. 2,5-dioxopentanoate:NADP+ 5-oxidoreductase, EC 1.2.1.3, 1.1.1.70
   H2O + NADP + 2,5-Dioxopentanoate <-> 2 H+ + 2-Oxoglutarate + NADPH  (cytosol)
   Genes: KDHFCO_12640

L-arabinose degradation III
1. 2,5-dioxopentanoate:NADP+ 5-oxidoreductase, EC 1.2.1.3, 1.1.1.70
   H2O + NADP + 2,5-Dioxopentanoate <-> 2 H+ + 2-Oxoglutarate + NADPH  (cytosol)
   Genes: KDHFCO_12640
2. L-Arabinonate hydro-lyase, EC 4.2.1.25
   L-Arabinonate -> H2O + 2-Dehydro-3-deoxy-L-pentonate  (cytosol)
   Genes: KDHFCO_06695

D-xylose degradation III
1. 2,5-dioxopentanoate:NADP+ 5-oxidoreductase, EC 1.2.1.3, 1.1.1.70
   H2O + NADP + 2,5-Dioxopentanoate <-> 2 H+ + 2-Oxoglutarate + NADPH  (cytosol)
   Genes: KDHFCO_12640
2. D-Xylonate hydro-lyase, EC 4.2.1.82
   D-Xylonate -> H2O + 2-Dehydro-3-deoxy-D-xylonate  (cytosol)
   Genes: KDHFCO_06695

D-xylose degradation V
1. 2,5-dioxopentanoate:NADP+ 5-oxidoreductase, EC 1.2.1.3, 1.1.1.70
   H2O + NADP + 2,5-Dioxopentanoate <-> 2 H+ + 2-Oxoglutarate + NADPH  (cytosol)
   Genes: KDHFCO_12640
2. D-Xylonate hydro-lyase, EC 4.2.1.82
   D-Xylonate -> H2O + 2-Dehydro-3-deoxy-D-xylonate  (cytosol)
   Genes: KDHFCO_06695

D-arabinose degradation III
1. 2,5-dioxopentanoate:NADP+ 5-oxidoreductase, EC 1.2.1.3, 1.1.1.70
   H2O + NADP + 2,5-Dioxopentanoate <-> 2 H+ + 2-Oxoglutarate + NADPH  (cytosol)
   Genes: KDHFCO_12640

D-galacturonate degradation II
1. 2,5-dioxopentanoate:NADP+ 5-oxidoreductase, EC 1.2.1.3, 1.1.1.70
   H2O + NADP + 2,5-Dioxopentanoate <-> 2 H+ + 2-Oxoglutarate + NADPH  (cytosol)
   Genes: KDHFCO_12640

D-galactarate degradation II
1. 2,5-dioxopentanoate:NADP+ 5-oxidoreductase, EC 1.2.1.3, 1.1.1.70
   H2O + NADP + 2,5-Dioxopentanoate <-> 2 H+ + 2-Oxoglutarate + NADPH  (cytosol)
   Genes: KDHFCO_12640

D-glucarate degradation II
1. 2,5-dioxopentanoate:NADP+ 5-oxidoreductase, EC 1.2.1.3, 1.1.1.70
   H2O + NADP + 2,5-Dioxopentanoate <-> 2 H+ + 2-Oxoglutarate + NADPH  (cytosol)
   Genes: KDHFCO_12640

D-glucuronate degradation II
1. 2,5-dioxopentanoate:NADP+ 5-oxidoreductase, EC 1.2.1.3, 1.1.1.70
   H2O + NADP + 2,5-Dioxopentanoate <-> 2 H+ + 2-Oxoglutarate + NADPH  (cytosol)
   Genes: KDHFCO_12640

L-lyxonate degradation
1. 2,5-dioxopentanoate:NADP+ 5-oxidoreductase, EC 1.2.1.3, 1.1.1.70
   H2O + NADP + 2,5-Dioxopentanoate <-> 2 H+ + 2-Oxoglutarate + NADPH  (cytosol)
   Genes: KDHFCO_12640

oxalate degradation IV
1. oxalate:oxygen oxidoreductase, EC 1.2.3.4
   2 H+ + O2 + Oxalate -> 2 CO2 + H2O2  (cytosol)
   Genes: KDHFCO_10065

ethylene biosynthesis III (microbes)
1. Superoxide:superoxide oxidoreductase, EC 1.15.1.1
   2 H+ + 2 O2- -> O2 + H2O2  (cytosol)
   Genes: KDHFCO_02240
2. L-methionine:2-oxo-acid aminotransferase, EC 2.6.1.88
   L-Methionine + 2-Oxo acid <-> H+ + 4-methylthio 2-oxobutyrate + L-Amino acid  (cytosol)
   Genes: KDHFCO_00365

superoxide radicals degradation
1. Superoxide:superoxide oxidoreductase, EC 1.15.1.1
   2 H+ + 2 O2- -> O2 + H2O2  (cytosol)
   Genes: KDHFCO_02240

UDP-alpha-D-glucose biosynthesis I
1. UTP:alpha-D-glucose-1-phosphate uridylyltransferase, EC 2.7.7.64, 2.7.7.9
   UTP + Glucose-1-phosphate <-> PPi + UDP-glucose  (cytosol)
   Genes: KDHFCO_05835

purine nucleobases degradation I (anaerobic)
1. ATP:acetate phosphotransferase, EC 2.7.2.1
   ATP + Acetate <-> ADP + Acetylphosphate  (cytosol)
   Genes: KDHFCO_11885 or KDHFCO_11890
2. 5,10-Methenyltetrahydrofolate 5-hydrolase(decyclizing), EC 3.5.4.9
   H2O + 5-10-Methenyltetrahydrofolate <-> H+ + 10-Formyltetrahydrofolate  (cytosol)
   Genes: KDHFCO_08795

glycine degradation (Stickland reaction)
1. ATP:acetate phosphotransferase, EC 2.7.2.1
   ATP + Acetate <-> ADP + Acetylphosphate  (cytosol)
   Genes: KDHFCO_11885 or KDHFCO_11890

incomplete reductive TCA cycle
1. Pyruvate:carbon-dioxide ligase (ADP-forming), EC 6.4.1.1
   Pyruvate + ATP + H2CO3 -> Phosphate + H+ + ADP + Oxaloacetate  (cytosol)
   Genes: KDHFCO_03370
2. (S)-malate hydro-lyase (fumarate-forming), EC 4.2.1.2
   L-Malate <-> H2O + Fumarate  (cytosol)

glycine betaine biosynthesis IV (from glycine)
1. S-Adenosyl-L-methionine:glycine N-methyltransferase, EC 2.1.1.20
   S-Adenosyl-L-methionine + Glycine <-> H+ + S-Adenosyl-homocysteine + Sarcosine  (cytosol)
   Genes: KDHFCO_01255

glycine biosynthesis III
1. L-Alanine:glyoxylate aminotransferase, EC 2.6.1.44
   Glyoxalate + L-Alanine -> Pyruvate + Glycine  (cytosol)
   Genes: KDHFCO_02425 or KDHFCO_09125

L-alanine degradation I
1. alanine racemase, EC 5.1.1.10, 5.1.1.1
   L-Alanine <-> D-Alanine  (cytosol)
   Genes: KDHFCO_08840

ansatrienin biosynthesis
1. alanine racemase, EC 5.1.1.10, 5.1.1.1
   L-Alanine <-> D-Alanine  (cytosol)
   Genes: KDHFCO_08840

PWY-8072
1. alanine racemase, EC 5.1.1.10, 5.1.1.1
   L-Alanine <-> D-Alanine  (cytosol)
   Genes: KDHFCO_08840

L-lysine degradation V
1. lysine racemase, EC 5.1.1.10, 5.1.1.5
   L-Lysine <-> D-Lysine  (cytosol)
   Genes: KDHFCO_08840
2. L-2-Aminoadipate:2-oxoglutarate aminotransferase, EC 2.6.1.39
   2-Oxoglutarate + L-2-Aminoadipate <-> L-Glutamate + 2-Oxoadipate  (cytosol)
   Genes: KDHFCO_00365 or KDHFCO_10455

3-dehydroquinate biosynthesis II (archaea)
1. ATP:L-aspartate 4-phosphotransferase, EC 2.7.2.4
   ATP + L-Aspartate <-> ADP + 4-Phospho-L-aspartate  (cytosol)
   Genes: KDHFCO_09420
2. L-Aspartate-4-semialdehyde:NADP+ oxidoreductase (phosphorylating), EC 1.2.1.11
   Phosphate + NADP + L-Aspartate4-semialdehyde <-> H+ + NADPH + 4-Phospho-L-aspartate  (cytosol)
   Genes: KDHFCO_04565

spermidine biosynthesis II
1. ATP:L-aspartate 4-phosphotransferase, EC 2.7.2.4
   ATP + L-Aspartate <-> ADP + 4-Phospho-L-aspartate  (cytosol)
   Genes: KDHFCO_09420
2. L-Aspartate-4-semialdehyde:NADP+ oxidoreductase (phosphorylating), EC 1.2.1.11
   Phosphate + NADP + L-Aspartate4-semialdehyde <-> H+ + NADPH + 4-Phospho-L-aspartate  (cytosol)
   Genes: KDHFCO_04565

grixazone biosynthesis
1. ATP:L-aspartate 4-phosphotransferase, EC 2.7.2.4
   ATP + L-Aspartate <-> ADP + 4-Phospho-L-aspartate  (cytosol)
   Genes: KDHFCO_09420
2. L-Aspartate-4-semialdehyde:NADP+ oxidoreductase (phosphorylating), EC 1.2.1.11
   Phosphate + NADP + L-Aspartate4-semialdehyde <-> H+ + NADPH + 4-Phospho-L-aspartate  (cytosol)
   Genes: KDHFCO_04565

L-methionine biosynthesis IV
1. ATP:L-aspartate 4-phosphotransferase, EC 2.7.2.4
   ATP + L-Aspartate <-> ADP + 4-Phospho-L-aspartate  (cytosol)
   Genes: KDHFCO_09420
2. L-Aspartate-4-semialdehyde:NADP+ oxidoreductase (phosphorylating), EC 1.2.1.11
   Phosphate + NADP + L-Aspartate4-semialdehyde <-> H+ + NADPH + 4-Phospho-L-aspartate  (cytosol)
   Genes: KDHFCO_04565

cremeomycin biosynthesis
1. ATP:L-aspartate 4-phosphotransferase, EC 2.7.2.4
   ATP + L-Aspartate <-> ADP + 4-Phospho-L-aspartate  (cytosol)
   Genes: KDHFCO_09420
2. L-Aspartate-4-semialdehyde:NADP+ oxidoreductase (phosphorylating), EC 1.2.1.11
   Phosphate + NADP + L-Aspartate4-semialdehyde <-> H+ + NADPH + 4-Phospho-L-aspartate  (cytosol)
   Genes: KDHFCO_04565

PWY-6559-2
1. ATP:L-aspartate 4-phosphotransferase, EC 2.7.2.4
   ATP + L-Aspartate <-> ADP + 4-Phospho-L-aspartate  (cytosol)
   Genes: KDHFCO_09420
2. L-Aspartate-4-semialdehyde:NADP+ oxidoreductase (phosphorylating), EC 1.2.1.11
   Phosphate + NADP + L-Aspartate4-semialdehyde <-> H+ + NADPH + 4-Phospho-L-aspartate  (cytosol)
   Genes: KDHFCO_04565

L-asparagine biosynthesis I
1. L-Aspartate:ammonia ligase (AMP-forming), EC 6.3.5.4
   ATP + NH3 + L-Aspartate -> PPi + 2 H+ + AMP + L-Asparagine  (cytosol)
   Genes: KDHFCO_13040
2. L-aspartate:L-glutamine amido-ligase (AMP-forming), EC 6.3.5.4
   H2O + ATP + L-Glutamine + L-Aspartate -> PPi + 2 H+ + L-Glutamate + AMP + L-Asparagine  (cytosol)
   Genes: KDHFCO_13040

L-asparagine degradation I
1. L-Asparagine amidohydrolase, EC 3.5.1.38, 3.5.1.1
   H2O + L-Asparagine -> NH3 + L-Aspartate  (cytosol)
   Genes: KDHFCO_09435

PWY-8402
1. L-Asparagine amidohydrolase, EC 3.5.1.38, 3.5.1.1
   H2O + L-Asparagine -> NH3 + L-Aspartate  (cytosol)
   Genes: KDHFCO_09435